# 2-Oxocarboxylic acid metabolism - Candidatus Phytoplasma solani
KEGG pathway psol01210
Organism: Candidatus Phytoplasma solani (Prokaryotes > Bacteria > Mycoplasmatota > Phytoplasma)
The steps and any description are KEGG's general ones. This genome's genes are matched to them by orthology.
Only part of this genome's gene assignments is listed here.
Class: Pathway map

Reactions
- 2-Oxoglutarate => Succinyl-CoA. 2-Oxoglutarate + CoA + NAD+ <=> Succinyl-CoA + CO2 + NADH + H+ (R08549, EC 1.2.1.105). Catalysed by dihydrolipoyl dehydrogenase: lpd (S284_00510).
- 2-Oxoadipate => Glutaryl-CoA. 2-Oxoadipate + CoA + NAD+ <=> Glutaryl-CoA + CO2 + NADH + H+ (R01933, EC 1.2.1.-). Catalysed by dihydrolipoyl dehydrogenase: lpd.
- Pyruvate => Acetyl-CoA. Pyruvate + CoA + NAD+ <=> Acetyl-CoA + CO2 + NADH + H+ (R00209, EC 1.2.1.104). Catalysed by pyruvate dehydrogenase E1 component subunit alpha: acoA (S284_00480); pyruvate dehydrogenase E1 component subunit beta: acoB (S284_00490); dihydrolipoyl dehydrogenase: lpd; pyruvate dehydrogenase E2 component (dihydrolipoyllysine-residue acetyltransferase): aceF (S284_00500).
- 3-Methyl-2-oxobutanoic acid => 2-Methylpropanoyl-CoA. 3-Methyl-2-oxobutanoic acid + CoA + NAD+ <=> 2-Methylpropanoyl-CoA + CO2 + NADH + H+ (R01210, EC 1.2.1.25). Catalysed by dihydrolipoyl dehydrogenase: lpd.
- (S)-3-Methyl-2-oxopentanoic acid => (S)-2-Methylbutanoyl-CoA. (S)-3-Methyl-2-oxopentanoic acid + CoA + NAD+ <=> (S)-2-Methylbutanoyl-CoA + CO2 + NADH + H+ (R03171, EC 1.2.1.25). Catalysed by dihydrolipoyl dehydrogenase: lpd.
- 4-Methyl-2-oxopentanoate => 3-Methylbutanoyl-CoA. 4-Methyl-2-oxopentanoate + CoA + NAD+ <=> 3-Methylbutanoyl-CoA + CO2 + NADH + H+ (R01651, EC 1.2.1.25). Catalysed by dihydrolipoyl dehydrogenase: lpd.

Modules complete in this genome
- Pyruvate oxidation, pyruvate => acetyl-CoA (M00307)
